Model Exported from COBRA Toolbox (emilpaulitz/PCM): MetaCyc:tetrapyrrole biosynthesis I (from glutamate)
Organism: an organism or community that the file does not name
6 reactions and 5 genes.

- S-4-Amino-5-oxopentanoate + 12.1655 prot_G00773 → 5-Aminolevulinate in the chloroplast. (S)-4-Amino-5-oxopentanoate 4,5-aminomutase (EC 5.4.3.8), encoded by ATBur_0_3G44150.
- 2 5-Aminolevulinate + 0.671394 prot_G00265 → 2 H2O, water + H+, proton + Porphobilinogen in the chloroplast. porphobilinogen synthase (EC 4.2.1.24), encoded by ATBur_0_1G62150.
- H2O, water + 4 Porphobilinogen + 37.9278 prot_G01495 → Hydroxymethylbilane + 4 Ammonia in the chloroplast. uroporphyrinogen I synthetase d0 (EC 2.5.1.61), encoded by ATBur_0_5G17040.
- Hydroxymethylbilane + 0.00887047 prot_G00441 → H2O, water + Uroporphyrinogen_III in the chloroplast. URO-synthase_d0 (EC 4.2.1.75), encoded by ATBur_0_2G25730.
- H2O, water + Uroporphyrinogen_III + 0.00887047 prot_G00441 → Hydroxymethylbilane in the chloroplast. URO-synthase_d0 (reversible) (EC 4.2.1.75), encoded by ATBur_0_2G25730.
- S-4-Amino-5-oxopentanoate + 12.2216 prot_G01562 → 5-Aminolevulinate in the chloroplast. (S)-4-Amino-5-oxopentanoate 4,5-aminomutase (EC 5.4.3.8), encoded by ATBur_0_5G62200.